A KEGG organism pathway
Organism: Glaciimonas sp. PAMC28666 (Prokaryotes > Bacteria > Betaproteobacteria > Glaciimonas)
The steps and any description are KEGG's general ones. This genome's genes are matched to them by orthology.

[Reaction sequence 1]
1) Pyruvate => (S)-2-Acetolactate. (S)-2-Acetolactate + CO2 <=> 2 Pyruvate (R00226, EC 2.2.1.6). Catalysed by acetolactate synthase I/II/III large subunit: JQN73_15545, ilvB (JQN73_20185), JQN73_21625; acetolactate synthase I/III small subunit: ilvN (JQN73_15550).
2) (S)-2-Acetolactate <=> 3-Hydroxy-3-methyl-2-oxobutanoic acid (R05071, EC 1.1.1.86). Catalysed by ketol-acid reductoisomerase: ilvC (JQN73_15555), ilvC (JQN73_19620).
3) 3-Hydroxy-3-methyl-2-oxobutanoic acid => (R)-2,3-Dihydroxy-3-methylbutanoate. (R)-2,3-Dihydroxy-3-methylbutanoate + NADP+ <=> 3-Hydroxy-3-methyl-2-oxobutanoic acid + NADPH + H+ (R04440, EC 1.1.1.86). Catalysed by ketol-acid reductoisomerase: ilvC.
Alternative to steps 2-3: (S)-2-Acetolactate => (R)-2,3-Dihydroxy-3-methylbutanoate. (R)-2,3-Dihydroxy-3-methylbutanoate + NADP+ <=> (S)-2-Acetolactate + NADPH + H+ (R04439, EC 1.1.1.86). Catalysed by ketol-acid reductoisomerase: ilvC.
4) (R)-2,3-Dihydroxy-3-methylbutanoate => 3-Methyl-2-oxobutanoic acid. (R)-2,3-Dihydroxy-3-methylbutanoate <=> 3-Methyl-2-oxobutanoic acid + H2O (R04441, EC 4.2.1.9). Catalysed by dihydroxy-acid dehydratase: ilvD (JQN73_21100).
5) 3-Methyl-2-oxobutanoic acid <=> L-Valine. L-Valine + 2-Oxoglutarate <=> 3-Methyl-2-oxobutanoic acid + L-Glutamate (R01214, EC 2.6.1.42). Catalysed by branched-chain amino acid aminotransferase: JQN73_05790.
6) New starting compound: 2-Oxobutanoate => (S)-2-Aceto-2-hydroxybutanoate. Pyruvate + 2-Oxobutanoate <=> (S)-2-Aceto-2-hydroxybutanoate + CO2 (R08648, EC 2.2.1.6). Catalysed by acetolactate synthase I/II/III large subunit: JQN73_15545, ilvB, JQN73_21625; acetolactate synthase I/III small subunit: ilvN.
7) (S)-2-Aceto-2-hydroxybutanoate <=> (R)-3-Hydroxy-3-methyl-2-oxopentanoate (R05069, EC 1.1.1.86). Catalysed by ketol-acid reductoisomerase: ilvC.
8) (R)-3-Hydroxy-3-methyl-2-oxopentanoate => (R)-2,3-Dihydroxy-3-methylpentanoate. (R)-2,3-Dihydroxy-3-methylpentanoate + NADP+ <=> (R)-3-Hydroxy-3-methyl-2-oxopentanoate + NADPH + H+ (R05068, EC 1.1.1.86). Catalysed by ketol-acid reductoisomerase: ilvC.
9) (R)-2,3-Dihydroxy-3-methylpentanoate => (S)-3-Methyl-2-oxopentanoic acid. (R)-2,3-Dihydroxy-3-methylpentanoate <=> (S)-3-Methyl-2-oxopentanoic acid + H2O (R05070, EC 4.2.1.9). Catalysed by dihydroxy-acid dehydratase: ilvD.
10) (S)-3-Methyl-2-oxopentanoic acid <=> L-Isoleucine. L-Isoleucine + 2-Oxoglutarate <=> (S)-3-Methyl-2-oxopentanoic acid + L-Glutamate (R02199, EC 2.6.1.42). Catalysed by branched-chain amino acid aminotransferase: JQN73_05790.

[Reaction sequence 2]
1) Oxaloacetate + Acetyl-CoA => Citrate. Citrate + CoA <=> Acetyl-CoA + H2O + Oxaloacetate (R00351, EC 2.3.3.1, 2.3.3.5). Catalysed by citrate synthase: gltA (JQN73_19970); 2-methylcitrate synthase: prpC (JQN73_15785).
2) Citrate => Isocitrate. Citrate <=> cis-Aconitate + H2O (R01325, EC 4.2.1.3). Catalysed by aconitate hydratase: acnA (JQN73_19920). Then: Isocitrate <=> cis-Aconitate + H2O (R01900, EC 4.2.1.3). Catalysed by aconitate hydratase: acnA. Alternatively: Citrate <=> Isocitrate (R01324, EC 4.2.1.3). Catalysed by aconitate hydratase: acnA.
3) Isocitrate => 2-Oxoglutarate. Isocitrate + NADP+ <=> Oxalosuccinate + NADPH + H+ (R01899, EC 1.1.1.42). Catalysed by isocitrate dehydrogenase: icd (JQN73_14525), JQN73_20300. Then: Oxalosuccinate <=> 2-Oxoglutarate + CO2 (R00268, EC 1.1.1.42). Catalysed by isocitrate dehydrogenase: icd, JQN73_20300. Alternatively: Isocitrate + NADP+ <=> 2-Oxoglutarate + CO2 + NADPH + H+ (R00267, EC 1.1.1.42). Catalysed by isocitrate dehydrogenase: icd, JQN73_20300.

[Reaction sequence 3]
1) L-Glutamate => N-Acetyl-L-glutamate. Acetyl-CoA + L-Glutamate <=> CoA + N-Acetyl-L-glutamate (R00259, EC 2.3.1.1). Catalysed by glutamate N-acetyltransferase / amino-acid N-acetyltransferase: argJ (JQN73_06525); amino-acid N-acetyltransferase: argA (JQN73_03820).
2) N-Acetyl-L-glutamate => N-Acetyl-L-glutamate 5-phosphate. ATP + N-Acetyl-L-glutamate <=> ADP + N-Acetyl-L-glutamate 5-phosphate (R02649, EC 2.7.2.8). Catalysed by acetylglutamate kinase: argB (JQN73_07910).
3) N-Acetyl-L-glutamate 5-phosphate => N-Acetyl-L-glutamate 5-semialdehyde. N-Acetyl-L-glutamate 5-semialdehyde + Orthophosphate + NADP+ <=> N-Acetyl-L-glutamate 5-phosphate + NADPH + H+ (R03443, EC 1.2.1.38). Catalysed by N-acetyl-gamma-glutamyl-phosphate reductase: JQN73_06695.
4) N-Acetyl-L-glutamate 5-semialdehyde => N-Acetylornithine. N-Acetylornithine + 2-Oxoglutarate <=> N-Acetyl-L-glutamate 5-semialdehyde + L-Glutamate (R02283, EC 2.6.1.11). Catalysed by acetylornithine/N-succinyldiaminopimelate aminotransferase: JQN73_04630.
5) N-Acetylornithine => L-Ornithine. N-Acetylornithine + H2O <=> Acetate + L-Ornithine (R00669, EC 3.5.1.16). Catalysed by acetylornithine deacetylase: argE (JQN73_06835), argE (JQN73_16645). Alternatively: N-Acetylornithine + L-Glutamate <=> L-Ornithine + N-Acetyl-L-glutamate (R02282, EC 2.3.1.35). Catalysed by glutamate N-acetyltransferase / amino-acid N-acetyltransferase: argJ.

[Reaction sequence 4]
1) 3-Methyl-2-oxobutanoic acid + Acetyl-CoA => alpha-Isopropylmalate. alpha-Isopropylmalate + CoA <=> Acetyl-CoA + 3-Methyl-2-oxobutanoic acid + H2O (R01213, EC 2.3.3.13). Catalysed by 2-isopropylmalate synthase: leuA (JQN73_02630), JQN73_15580.
2) alpha-Isopropylmalate => (2R,3S)-3-Isopropylmalate. alpha-Isopropylmalate <=> 2-Isopropylmaleate + H2O (R03968, EC 4.2.1.33). Catalysed by 3-isopropylmalate/(R)-2-methylmalate dehydratase large subunit: leuC (JQN73_03350), leuC (JQN73_06030), JQN73_06040, leuC (JQN73_08795), leuC (JQN73_16745), leuC (JQN73_16935), leuC (JQN73_21290); 3-isopropylmalate/(R)-2-methylmalate dehydratase small subunit: leuD (JQN73_03345), leuD (JQN73_06035), leuD (JQN73_08800), leuD (JQN73_16750), leuD (JQN73_16940), leuD (JQN73_21280). Then: (2R,3S)-3-Isopropylmalate <=> 2-Isopropylmaleate + H2O (R04001, EC 4.2.1.33). Catalysed by 3-isopropylmalate/(R)-2-methylmalate dehydratase large subunit: leuC, JQN73_06040; 3-isopropylmalate/(R)-2-methylmalate dehydratase small subunit: leuD.
3) (2R,3S)-3-Isopropylmalate => 4-Methyl-2-oxopentanoate. (2R,3S)-3-Isopropylmalate + NAD+ <=> (2S)-2-Isopropyl-3-oxosuccinate + NADH + H+ (R04426, EC 1.1.1.85). Catalysed by 3-isopropylmalate dehydrogenase: leuB (JQN73_21275). Then: 4-Methyl-2-oxopentanoate + CO2 <=> (2S)-2-Isopropyl-3-oxosuccinate (R01652). Non-enzymatic.

[Reaction sequence 5 (genes listed for only part of it)]
1) Pyruvate => (R)-2-Methylmalate. Reaction R07399. No gene is listed for this step.
2) (R)-2-Methylmalate => 2-Methylmaleate. (R)-2-Methylmalate <=> 2-Methylmaleate + H2O (R03896, EC 4.2.1.35). Catalysed by 3-isopropylmalate/(R)-2-methylmalate dehydratase large subunit: leuC, JQN73_06040; 3-isopropylmalate/(R)-2-methylmalate dehydratase small subunit: leuD.
3) 2-Methylmaleate => D-erythro-3-Methylmalate. 2-Methylmaleate + H2O <=> D-erythro-3-Methylmalate (R03898, EC 4.2.1.35). Catalysed by 3-isopropylmalate/(R)-2-methylmalate dehydratase large subunit: leuC, JQN73_06040; 3-isopropylmalate/(R)-2-methylmalate dehydratase small subunit: leuD.
4) D-erythro-3-Methylmalate => 2-Oxobutanoate. 2-Oxobutanoate + CO2 + NADH + H+ <=> D-erythro-3-Methylmalate + NAD+ (R00994, EC 1.1.1.85). Catalysed by 3-isopropylmalate dehydrogenase: leuB.

[Further reactions]
L-Aspartate => 4-Phospho-L-aspartate. ATP + L-Aspartate <=> ADP + 4-Phospho-L-aspartate (R00480, EC 2.7.2.4). Catalysed by aspartate kinase: JQN73_01270.
4-Phospho-L-aspartate => L-Aspartate 4-semialdehyde. L-Aspartate 4-semialdehyde + Orthophosphate + NADP+ <=> 4-Phospho-L-aspartate + NADPH + H+ (R02291, EC 1.2.1.11). Catalysed by aspartate-semialdehyde dehydrogenase: asd (JQN73_21270).
2-Oxoglutarate <=> L-Glutamate. L-Alanine + 2-Oxoglutarate <=> Pyruvate + L-Glutamate (R00258, EC 2.6.1.2). Catalysed by alanine-synthesizing transaminase: JQN73_19285.
2-Oxoglutarate => Succinyl-CoA. 2-Oxoglutarate + CoA + NAD+ <=> Succinyl-CoA + CO2 + NADH + H+ (R08549, EC 1.2.1.105). Catalysed by 2-oxoglutarate dehydrogenase E1 component: JQN73_19975; dihydrolipoyl dehydrogenase: lpdA (JQN73_13630), lpdA (JQN73_19985); 2-oxoglutarate dehydrogenase E2 component (dihydrolipoamide succinyltransferase): odhB (JQN73_19980).
2-Oxoadipate => Glutaryl-CoA. 2-Oxoadipate + CoA + NAD+ <=> Glutaryl-CoA + CO2 + NADH + H+ (R01933, EC 1.2.1.-). Catalysed by dihydrolipoyl dehydrogenase: lpdA; 2-oxoglutarate dehydrogenase E2 component (dihydrolipoamide succinyltransferase): odhB.
2-Oxoadipate <=> L-2-Aminoadipate. L-2-Aminoadipate + 2-Oxoglutarate <=> 2-Oxoadipate + L-Glutamate (R01939, EC 2.6.1.39). Catalysed by 2-aminoadipate transaminase: JQN73_18710.
Pyruvate => Acetyl-CoA. Pyruvate + CoA + NAD+ <=> Acetyl-CoA + CO2 + NADH + H+ (R00209, EC 1.2.1.104). Catalysed by pyruvate dehydrogenase E1 component: aceE (JQN73_13615), mdeB (JQN73_16465); dihydrolipoyl dehydrogenase: lpdA; pyruvate dehydrogenase E2 component (dihydrolipoyllysine-residue acetyltransferase): aceF (JQN73_13620).
3-Methyl-2-oxobutanoic acid => 2-Methylpropanoyl-CoA. 3-Methyl-2-oxobutanoic acid + CoA + NAD+ <=> 2-Methylpropanoyl-CoA + CO2 + NADH + H+ (R01210, EC 1.2.1.25). Catalysed by dihydrolipoyl dehydrogenase: lpdA.
2-Oxobutanoate <=> (S)-2-Aminobutanoate. (S)-2-Aminobutanoate + 2-Oxoglutarate <=> 2-Oxobutanoate + L-Glutamate (R10991, EC 2.6.1.42). Catalysed by branched-chain amino acid aminotransferase: JQN73_05790.
(S)-3-Methyl-2-oxopentanoic acid => (S)-2-Methylbutanoyl-CoA. (S)-3-Methyl-2-oxopentanoic acid + CoA + NAD+ <=> (S)-2-Methylbutanoyl-CoA + CO2 + NADH + H+ (R03171, EC 1.2.1.25). Catalysed by dihydrolipoyl dehydrogenase: lpdA.
alpha-Isopropylmalate => (2R,3S)-3-Isopropylmalate. (2R,3S)-3-Isopropylmalate <=> alpha-Isopropylmalate (R10170, EC 4.2.1.33). Catalysed by 3-isopropylmalate/(R)-2-methylmalate dehydratase large subunit: leuC, JQN73_06040; 3-isopropylmalate/(R)-2-methylmalate dehydratase small subunit: leuD.
(2R,3S)-3-Isopropylmalate => 4-Methyl-2-oxopentanoate. (2R,3S)-3-Isopropylmalate + NAD+ <=> 4-Methyl-2-oxopentanoate + CO2 + NADH + H+ (R10052, EC 1.1.1.85). Catalysed by 3-isopropylmalate dehydrogenase: leuB.
4-Methyl-2-oxopentanoate <=> L-Leucine. L-Leucine + 2-Oxoglutarate <=> 4-Methyl-2-oxopentanoate + L-Glutamate (R01090, EC 2.6.1.42). Catalysed by branched-chain amino acid aminotransferase: JQN73_05790.
4-Methyl-2-oxopentanoate => 3-Methylbutanoyl-CoA. 4-Methyl-2-oxopentanoate + CoA + NAD+ <=> 3-Methylbutanoyl-CoA + CO2 + NADH + H+ (R01651, EC 1.2.1.25). Catalysed by dihydrolipoyl dehydrogenase: lpdA.
L-Alanine <=> Pyruvate. L-Alanine + Glyoxylate <=> Pyruvate + Glycine (R00369, EC 2.6.1.44, 2.6.1.-). Catalysed by alanine-glyoxylate transaminase / serine-glyoxylate transaminase / serine-pyruvate transaminase: JQN73_06310; 2-aminoadipate transaminase: JQN73_18710.
2-(2'-Methylthio)ethylmalic acid <=> 3-(2'-Methylthio)ethylmalic acid (R08620, EC 4.2.1.170). Catalysed by 3-isopropylmalate/(R)-2-methylmalate dehydratase large subunit: leuC, JQN73_06040.
Links 2-Oxo-5-methylthiopentanoic acid and Homomethionine. 2-Oxo-5-methylthiopentanoic acid + L-Amino acid <=> Homomethionine + 2-Oxo acid (R08622, EC 2.6.1.-). Catalysed by branched-chain amino acid aminotransferase: JQN73_05790.
2-(3'-Methylthio)propylmalic acid <=> 3-(3'-Methylthio)propylmalic acid (R08624, EC 4.2.1.170). Catalysed by 3-isopropylmalate/(R)-2-methylmalate dehydratase large subunit: leuC, JQN73_06040.
Links 2-Oxo-6-methylthiohexanoic acid and Dihomomethionine. 2-Oxo-6-methylthiohexanoic acid + L-Amino acid <=> Dihomomethionine + 2-Oxo acid (R08626, EC 2.6.1.-). Catalysed by branched-chain amino acid aminotransferase: JQN73_05790.
2-(4'-Methylthio)butylmalic acid <=> 3-(4'-Methylthio)butylmalic acid (R08628, EC 4.2.1.170). Catalysed by 3-isopropylmalate/(R)-2-methylmalate dehydratase large subunit: leuC, JQN73_06040.
2-(5'-Methylthio)pentylmalic acid <=> 3-(5'-Methylthio)pentylmalic acid (R08634, EC 4.2.1.170). Catalysed by 3-isopropylmalate/(R)-2-methylmalate dehydratase large subunit: leuC, JQN73_06040.
2-(6'-Methylthio)hexylmalic acid <=> 3-(6'-Methylthio)hexylmalic acid (R08641, EC 4.2.1.170). Catalysed by 3-isopropylmalate/(R)-2-methylmalate dehydratase large subunit: leuC, JQN73_06040.
2-(7'-Methylthio)heptylmalic acid <=> 3-(7'-Methylthio)heptylmalic acid (R08645, EC 4.2.1.170). Catalysed by 3-isopropylmalate/(R)-2-methylmalate dehydratase large subunit: leuC, JQN73_06040.

Name of this pathway: 2-Oxocarboxylic acid metabolism - Glaciimonas sp. PAMC28666
KEGG pathway glc01210
Class: Pathway map

[Modules complete in this genome]
Valine/isoleucine biosynthesis, pyruvate => valine / 2-oxobutanoate => isoleucine (M00019)
Ornithine biosynthesis, glutamate => ornithine (M00028)
Citrate cycle, first carbon oxidation, oxaloacetate => 2-oxoglutarate (M00010)
Citrate cycle, second carbon oxidation, 2-oxoglutarate => oxaloacetate (M00011)
Leucine biosynthesis, 2-oxoisovalerate => 2-oxoisocaproate (M00432)
Pyruvate oxidation, pyruvate => acetyl-CoA (M00307)
